bg11-EX_photon_e159.35-EX_no3_e0.08-no_N_3d_28Context_Model (extrevaro/e-merlin): Vitamins and Cofactor Biosynthesis
Organism: an organism or community that the file does not name
4 reactions and 2 genes.
The model file names no subsystems; reactions are grouped by the subsystem or pathway that their identifiers have in BiGG, VMH, KEGG or MetaCyc, so a group may be only a fragment of its pathway.

1. Cob(II)yrinic acid a,c-diamide reductase
   NADH + 2 Cob(II)yrinate a,c diamide -> H+ + NAD+ + 2 Cob(I)yrinate a,c diamide  (cytosol)

2. Adenosylcobinamide-phosphate synthase, EC 6.3.1.10
   ATP C10H12N5O13P3 + Adenosyl-cobyric acid + 1-Aminopropan-2-ol -> ADP C10H12N5O10P2 + H+ + Phosphate + Adenosyl cobinamide  (cytosol)
   Genes: SGL_RS12265

3. Adenosylcobinamide-phosphate synthase, EC 6.3.1.10
   ATP C10H12N5O13P3 + Adenosyl-cobyric acid + D-1-Aminopropan-2-ol O-phosphate -> ADP C10H12N5O10P2 + H+ + Adenosyl cobinamide phosphate + Phosphate  (cytosol)
   Genes: SGL_RS12265

4. Phosphopantothenate-cysteine ligase, EC 6.3.2.5
   CTP C9H12N3O14P3 + L-Cysteine + D-4'-Phosphopantothenate -> H+ + Phosphate + CDP C9H12N3O11P2 + N-((R)-4-Phosphopantothenoyl)-L-cysteine  (cytosol)
   Genes: SGL_RS08945